One subsystem of KBase model GCF_001040945.1, a genome-scale metabolic model of Herbaspirillum seropedicae: 6 reactions and 6 genes.
The model file names no subsystems; reactions are grouped by the subsystem or pathway that their identifiers have in BiGG, VMH, KEGG or MetaCyc, so a group may be only a fragment of its pathway.

- D-fructose-1-phosphate ⇌ Glycerone-phosphate + D-Glyceraldehyde in the cytosol. D-Fructose 1-phosphate D-glyceraldehyde-3-phosphate-lyase (EC 4.1.2.13), encoded by fba.
- L-Rhamnulose 1-phosphate ⇌ Glycerone-phosphate + L-Lactaldehyde in the cytosol. L-Rhamnulose-1-phosphate lactaldehyde-lyase (EC 4.1.2.19), encoded by ACP92_RS22185.
- NADP + GDP-L-fucose ⇌ NADPH + H+ + GDP-4-dehydro-D-rhamnose in the cytosol. GDP-L-fucose:NADP+ 4-oxidoreductase (3,5-epimerizing) (EC 1.1.1.271), encoded by ACP92_RS22015.
- L-Rhamnose ⇌ L-Rhamnulose in the cytosol. L-Rhamnose ketol-isomerase (EC 5.3.1.14), encoded by rhaI.
- D-mannose-6-phosphate ⇌ D-Mannose1-phosphate in the cytosol. D-Mannose 6-phosphate 1,6-phosphomutase (EC 5.4.2.8), encoded by ACP92_RS02355.
- GDP + D-Mannose1-phosphate ⇌ Phosphate + GDP-mannose in the cytosol. GDP:D-mannose-1-phosphate guanylyltransferase (EC 2.7.7.22), encoded by ACP92_RS09965.

Genes: fba, ACP92_RS09965, ACP92_RS22015, rhaI, ACP92_RS22185, ACP92_RS02355

Subsystem: Fructose and mannose metabolism